One subsystem of Path2Models BMID000000142152, a genome-scale metabolic model of Helicobacter pylori (strain F30): 3 reactions and 3 genes.
The model assigns no subsystems; reactions are grouped by the KEGG pathway of their KEGG reaction, so a group may be only a fragment of its pathway. Arrows are two-way because the pipeline did not curate directions.

reaction | equation | compartment | EC | gene rule | PMID
NAD-dependent threonine 4-phosphate dehydrogenase | 2 H(+) + NADH(2-) + (2S)-2-amino-3-oxo-4-(phosphonatooxy)butanoate <-> 4-(phosphonooxy)-L-threonine + NAD(+) | intracellular | 1.1.1.262 | HPF30_1474 | -
O-Phospho-4-hydroxy-L-threonine phospho-lyase (adding water) | H2O + 4-(phosphonooxy)-L-threonine <-> 4-hydroxy-L-threonine + phosphate | intracellular | 4.2.3.1 | HPF30_1178 | -
pyridoxine 5'-phosphate synthase | H(+) + 2 H2O + pyridoxine 5'-phosphate(2-) + phosphate <-> 3-ammonio-2-oxopropyl phosphate(1-) + 1-deoxy-D-xylulose 5-phosphate(2-) | intracellular | 2.6.99.2 | HPF30_1473 | -

Genes: HPF30_1178, HPF30_1474, HPF30_1473

Subsystem: Vitamin B6 metabolism